One subsystem of iOpol_ita (iAMB-RWTH-Aachen/Opol-GSMM), a genome-scale metabolic model of an organism or community that the file does not name: 8 reactions and 7 genes.
The model file names no subsystems; reactions are grouped by the subsystem or pathway that their identifiers have in BiGG, VMH, KEGG or MetaCyc, so a group may be only a fragment of its pathway.

1. Glycerophosphodiester phosphodiesterase (Glycerophosphoethanolamine), EC 3.1.4.46
   H2O + sn-glycero-3-Phosphoethanolamine -> H+ + Ethanolamine + Glycerol 3-phosphate  (cytosol)
   Genes: OGAPODRAFT_75596
   Note: NOTES: PAS_chr3_0305

2. Ethanolamine kinase, EC 2.7.1.82
   ATP + Ethanolamine -> ADP + H+ + Ethanolamine phosphate  (cytosol)
   Genes: OGAPODRAFT_16205
   Note: NOTES: PAS_chr1-4_0390

3. phosphoethanolamine cytidyltransferase, EC 2.7.7.14
   H+ + CTP + Ethanolamine phosphate -> Diphosphate + CDP-ethanolamine  (cytosol)
   Genes: OGAPODRAFT_16355
   Note: NOTES: PAS_chr4_0408

4. glycerol-3-phosphate dehydrogenase (NAD), EC 1.1.1.8
   H+ + NADH + Dihydroxyacetone phosphate <-> NAD+ + Glycerol 3-phosphate  (cytosol)
   Genes: OGAPODRAFT_16566
   Note: NOTES: PAS_chr2-2_0111

5. lysophospholipase, EC 3.1.1.5
   H2O + 1-Acyl-sn-glycerol-3-phosphocholine, yeast-specific -> H+ + Average fatty acid + sn-glycero-3-Phosphocholine  (cytosol)
   Genes: OGAPODRAFT_102080 or OGAPODRAFT_15456
   Note: NOTES: PAS_chr1-1_0009 or PAS_chr4_0153

6. Glycerophosphodiester phosphodiesterase (Glycerophosphocholine), EC 3.1.4.46
   H2O + sn-glycero-3-Phosphocholine -> H+ + Choline + Glycerol 3-phosphate  (cytosol)
   Genes: OGAPODRAFT_75596
   Note: NOTES: PAS_chr2-2_0314 or PAS_chr3_0305

7. Choline kinase, EC 2.7.1.32
   ATP + Choline -> ADP + H+ + Choline phosphate  (cytosol)
   Genes: OGAPODRAFT_16205
   Note: NOTES: PAS_chr1-4_0390

8. choline phosphate cytididyltransferase, EC 2.7.7.15
   H+ + CTP + Choline phosphate -> Diphosphate + CDP-choline  (cytosol)
   Genes: OGAPODRAFT_76390
   Note: NOTES: PAS_chr2-2_0401

Genes: OGAPODRAFT_75596, OGAPODRAFT_102080, OGAPODRAFT_15456, OGAPODRAFT_76390, OGAPODRAFT_16205, OGAPODRAFT_16566, OGAPODRAFT_16355

Subsystem: Glycerophospholipid metabolism